AGORA2 Escherichia coli KTE75: Sulfur metabolism
Organism: Escherichia coli KTE75
15 reactions and 22 genes.

reaction | equation | compartment | EC | gene rule | PMID
S-Alkyl-L-cysteine S-oxide alkyl-sulfenate-lyase | S-Alkyl-L-cysteine S-oxide <=> 2-aminoacrylic acid + Alkyl sulfenate | cytosol | - | A1UM_RS16935 or WP_001562112.1 | -
Adenosine phosphosulfate reductase (Menaquinol) | Menaquinol 8 + Phosphoadenosine phosphosulfate => 2 H+ + Menaquinone 8 + adenosine 3,5-bismonophosphate(4-) + Sulfite | cytosol | 1.8.4.8 | 1182682.3.3495_12.peg | -
3-Phosphoadenylylsulfate:triglucosyl-1-O-alkyl-2-O-acylglycerol 6-sulfotransferase | alpha-D-Glucosyl-1,6-alpha-D-glucosyl-1,6-alpha-D-glucosyl-1,3-1-O- alkyl-2-O-acylglycerol + Phosphoadenosine phosphosulfate <=> 6-Sulfo-alpha-D-glucosyl-1,6-alpha-D-glucosyl-1,6-alpha-D-glucosyl- 1,3-1-O-alkyl-2-O-acylglycerol + H+ + adenosine 3,5-bismonophosphate(4-) | cytosol | - | WP_000459865.1 | -
sulfite reductase (NADPH2) | 5 H+ + 3 NADPH + Sulfite => 3 H2O + Hydrogen sulfide + 3 NADP+ | cytosol | 1.8.1.2 | 1182682.3.3496_14.peg or 1182682.3.3497_15.peg | -
Thiosulfate thiol sulfurtransferase | 2 Reduced glutathione + thiosulfate(2-) <=> Oxidized glutathione + Hydrogen sulfide + Sulfite | cytosol | - | WP_000144575.1 | -
Thiosulfate Sulfurtransferase | hydrogen cyanide + thiosulfate(2-) <=> H+ + Sulfite + thiocyanate | cytosol | 2.8.1.1 | A1UM_RS14925 | -
thiol-containing-reductant:hydroperoxide oxidoreductase | 2 Aryl thiol + Hydroperoxide <=> H2O + alcohol + Oxidized thiol-containing reductant (R-S-S-R) | cytosol | - | WP_001068682.1 | -
2-mercaptoethanesulfonate,acetoacetate:NADP+ oxidoreductase | Acetoacetate + Coenzyme M + NADP+ <=> CO2 + NADPH + 2-(2-Oxopropylthio)ethanesulfonate | cytosol | - | WP_000537432.1 | -
S-Methyl-3-phospho-1-thio-D-glycerate phosphohydrolase | H2O + S-Methyl-3-phospho-1-thio-D-glycerate <=> H+ + S-Methyl-1-thio-D-glycerate + phosphate | cytosol | - | WP_001031711.1 or A1UM_RS15130 | -
Sulfoacetaldehyde acetyltransferase | phosphate + Sulfoacetaldehyde => Acetyl phosphate + H+ + Sulfite | cytosol | 2.3.3.15 | A1UM_RS24030 or WP_001285909.1 | -
Sulfate adenyltransferase | ATP + GTP + H2O + sulfate => 5-adenylyl sulfate(2-) + GDP + phosphate + Diphosphate | cytosol | 2.7.7.4 | (A1UM_RS18565 or WP_000372392.1) and A1UM_RS18570 | -
Taurine dioxygenase | 2-Oxoglutarate + O2 + Taurine => Aminoacetaldehyde + CO2 + H+ + Sulfite + Succinate | cytosol | 1.14.11.17 | A1UM_RS23870 | -
FMN-dependent monooxygenase taurine | Reduced FMN + O2 + Taurine => Aminoacetaldehyde + FMN + H2O + H+ + Sulfite | cytosol | - | WP_000055997.1 or A1UM_RS06660 | -
AMP,sulfite:thioredoxin-disulfide oxidoreductase(adenosine-5-phosphosulfate-forming) | H2O + Phosphoadenosine phosphosulfate + Reduced thioredoxin => AMP + 2 H+ + phosphate + Sulfite + Oxidized thioredoxin | cytosol | 1.8.4.10 | A1UM_RS18515 and unknown gene | -
Thioredoxin reductase (EC 1.8.1.9) | H+ + NADPH + Oxidized thioredoxin <=> NADP+ + Reduced thioredoxin | cytosol | 1.8.1.9 | A1UM_RS06885 | -